Cardiolipin Biosynthesis CL(18:1(9Z)/18:4(6Z,9Z,12Z,15Z)/22:6(4Z,7Z,10Z,13Z,16Z,19Z)/16:1(9Z)) (SMP0292570)

Organism: Mus musculus
Category: Metabolite Pathway / Metabolic

Description
Cardiolipin (CL) is an important component of the inner mitochondrial membrane where it constitutes about 20% of the total lipid composition. It is essential for the optimal function of numerous enzymes that are involved in mitochondrial energy metabolism (Wikipedia). Cardiolipin biosynthesis occurs mainly in the mitochondria, but there also exists an alternative synthesis route for CDP-diacylglycerol that takes place in the endoplasmic reticulum. This second route may supplement this pathway. All membrane-localized enzymes are coloured dark green in the image. First, dihydroxyacetone phosphate (or glycerone phosphate) from glycolysis is used by the cytosolic enzyme glycerol-3-phosphate dehydrogenase [NAD(+)] to synthesize sn-glycerol 3-phosphate. Second, the mitochondrial outer membrane enzyme glycerol-3-phosphate acyltransferase esterifies an acyl-group to the sn-1 position of sn-glycerol 3-phosphate to form 1-acyl-sn-glycerol 3-phosphate (lysophosphatidic acid or LPA). Third, the enzyme 1-acyl-sn-glycerol-3-phosphate acyltransferase converts LPA into phosphatidic acid (PA or 1,2-diacyl-sn-glycerol 3-phosphate) by esterifying an acyl-group to the sn-2 position of the glycerol backbone. PA is then transferred to the inner mitochondrial membrane to continue cardiolipin synthesis. Fourth, magnesium-dependent phosphatidate cytidylyltransferase catalyzes the conversion of PA into CDP-diacylglycerol. Fifth, CDP-diacylglycerol--glycerol-3-phosphate 3-phosphatidyltransferase synthesizes phosphatidylglycerophosphate (PGP). Sixth, phosphatidylglycerophosphatase and protein-tyrosine phosphatase dephosphorylates PGP to form phosphatidylglycerol (PG). Last, cardiolipin synthase catalyzes the synthesis of cardiolipin by transferring a phosphatidyl group from a second CDP-diacylglycerol to PG. It requires a divalent metal cation cofactor.

Reactions among these elements
1. Dihydroxyacetone phosphate + NADH => Glycerol 3-phosphate + NAD; catalysed by Glycerol-3-phosphate dehydrogenase [NAD(+)], cytoplasmic (Gpd1)
2. Oleoyl-CoA + Glycerol 3-phosphate => Coenzyme A + LysoPA(18:1(9Z)/0:0); catalysed by Glycerol-3-phosphate acyltransferase (Gpam), glycerol-3-phosphate acyltransferase
3. LysoPA(18:1(9Z)/0:0) + Stearidonoyl-CoA => Coenzyme A + PA(18:1(9Z)/18:4(6Z,9Z,12Z,15Z)); catalysed by 1-Acyl-sn-glycerol-3-phosphate acyltransferase epsilon

Proteins
Glycerol-3-phosphate dehydrogenase [NAD(+)], cytoplasmic (Gpd1, P13707); Glycerol-3-phosphate dehydrogenase [NAD(+)], cytoplasmic (Gpd1, Q5DTS5); 1-Acyl-sn-glycerol-3-phosphate acyltransferase epsilon (Agpat5, Q9D1E8); 1-acyl-sn-glycerol-3-phosphate acyltransferase epsilon (Agpat5, Q8CGN6); Phosphatidate cytidylyltransferase 2 (Cds2, Q99L43); Phosphatidate cytidylyltransferase 2 (Cds2, Q6NSU1); CDP-diacylglycerol--glycerol-3-phosphate 3-phosphatidyltransferase, mitochondrial (Pgs1, Q8BHF7); CDP-diacylglycerol--glycerol-3-phosphate 3-phosphatidyltransferase, mitochondrial (Pgs1, Q8R4R7); Phosphatidylglycerophosphatase and protein-tyrosine phosphatase 1 (Ptpmt1, Q66GT5); Phosphatidylglycerophosphatase and protein-tyrosine phosphatase 1 (Ptpmt1, Q9D622); Glycerol-3-phosphate acyltransferase; Cardiolipin synthase

Genes in the diagram
Gpam, Crls1

Metabolites
CDP-DG(22:6(4Z,7Z,10Z,13Z,16Z,19Z)/16:1(9Z)); Coenzyme A; Cytidine monophosphate; Cytidine triphosphate; Dihydroxyacetone phosphate; Glycerol 3-phosphate; Hydrogen Ion; LysoPA(18:1(9Z)/0:0); NAD; NADH; Oleoyl-CoA; PA(18:1(9Z)/18:4(6Z,9Z,12Z,15Z)); PG(16:0/16:0); Phosphate; Pyrophosphate; Stearidonoyl-CoA; Water

References
PMID 3027100, PMID 3755721, PMID 3015943, PMID 1721057, PMID 16682971, PMID 16141072